One subsystem of 2702.525 (emmamglass/bacterialvaginosis_interactions), a genome-scale metabolic model of Gardnerella vaginalis: 3 reactions and 5 genes.
The model file names no subsystems; reactions are grouped by the subsystem or pathway that their identifiers have in BiGG, VMH, KEGG or MetaCyc, so a group may be only a fragment of its pathway.
Gene identifiers with a prefix, such as mah:MEALZ_2286, appear to be sequence matches in KEGG and can belong to other species.

1. ammonium-hydroxide:NADP+ oxidoreductase, EC 1.7.1.4
   Nitrite + 3 NADH + 4 H+ → NH4OH + H2O + 3 NAD  (cytosol)
   Genes: mah:MEALZ_2286

2. ATP:carbamate phosphotransferase, EC 2.7.2.2
   Carbamate + ATP ⇌ ADP + Carbamoylphosphate  (cytosol)
   Genes: gvh:HMPREF9231_0806 or haxi:HAALTHF_04080n or gvh:HMPREF9231_0807

3. reduced ferredoxin:dinitrogen oxidoreductase (ATP-hydrolysing), EC 1.18.6.1
   N2 + 8 Reducedferredoxin + 16 H2O + 16 ATP ⇌ 8 Oxidizedferredoxin + H2 + 16 ADP + 16 Phosphate + 2 NH3 + 6 H+  (cytosol)
   Genes: cyp:PCC8801_1785

Subsystem: Nitrogen metabolism